907262.3 (emmamglass/bacterialvaginosis_interactions): Exchange and demand reactions
Organism: Gardnerella vaginalis 41V
111 reactions.

Boundary reactions, extracellular, both ways: L-ala-L-his; 3-Methyl-2-oxobutanoate; Selenate; Co3+; Mg; UDP-N-acetylglucosamine; Dethiobiotin; FADH2; tetracosanoate; Oxaloacetate; TPP; L-ala-L-gln; Tetrathionate; Verbascose; fe3; Na+; Malonyl-CoA; L-ala-L-leu; Quinolinate; 5-Methyltetrahydrofolate; Acetyl-ACP; Sulfate; L-Malate; Catechol; K+; 3MOP; Trithionate; Ala-Ala; L-alanine-D-glutamate-meso-2,6-diaminoheptanedioate-D-alanine; L-met-L-ala; Mn2+; Tetradecenoyl-CoA; Ca2+; Sphinganine 1-phosphate; Citrate; Farnesyldiphosphate; hexadecanoyl-acp; Farnesylfarnesylgeraniol; dAMP; L-Prolinylglycine; Cl-; fructoselysine; Selenocysteine; Selenite; H+; Nitrate; Ubiquinol-8; methymenaquinol 7; H2O; Sulfite; Nitrite; L-Alanine; L-Arginine; L-Asparagine; L-Aspartate; L-Cysteine; L-Glutamine; L-Glutamate; Glycine; L-Histidine; L-Isoleucine; L-Leucine; L-Lysine; L-Methionine; L-Phenylalanine; L-Proline; L-Serine; L-Threonine; L-Tryptophan; L-Tyrosine; L-Valine; D-Glucose; Co2+; Fe2+; 4MOP; Putrescine; Succinate; PACT; Niacin; LL-2,6-Diaminopimelate; Citrulline; Prephenate; 4-Hydroxybutanoate; 2-Hydroxybutyrate; 5-10-Methylenetetrahydrofolate; Galactose; Dephospho-CoA; Sarcosine; Dihydropteroate; N-Acetyl-D-glucosamine1-phosphate; N-Acetylputrescine; NH3; Phosphopantetheine; Pantoate; FAD; 2-Dehydropantoate; O2; 6-hydroxymethyl dihydropterin; N2; Ubiquinone-8.

Boundary reactions, cytosol, leaves the system: Biomass.

Boundary reactions, extracellular, leaves the system: 2-Oxoglutarate; Phosphate; Fumarate; 1,3-Bisphospho-D-glycerate; Uracil; Cysteamine; Formate; UMP; UTP; Dihydroneopterin.